Transport [c, v] in Saccharomyces cerevisiae S288C
Subsystem of tarmodssss (hongzhonglu/AlphaGEM), a genome-scale metabolic model of Saccharomyces cerevisiae S288C. It holds 48 reactions and 13 genes.

1. reduced glutathione via ABC system (r_0964)
   ATP [cytosol] + glutathione [cytosol] + H2O [cytosol] -> ADP [cytosol] + glutathione [vacuole] + H+ [cytosol] + phosphate [cytosol]
   Genes: Q10185
   Evidence: PMID 9729482

2. glutathione transport (r_1168)
   glutathione [cytosol] <-> glutathione [vacuole]
   Genes: Q10185
   Evidence: PMID 10790694

3. taurcholate via ABC system (r_1028)
   ATP [cytosol] + H2O [cytosol] + taurocholic acid [cytosol] -> ADP [cytosol] + H+ [cytosol] + phosphate [cytosol] + taurocholic acid [vacuole]
   Genes: Q92337
   Evidence: PMID 9182565

4. glycogen vacuolar 'transport' via autophagy (r_1174)
   glycogen [cytosol] -> glycogen [vacuole]
   Evidence: PMID 11486014

5. L-aspartate transport (r_1188)
   H+ [vacuole] + L-asparagine [vacuole] -> H+ [cytosol] + L-asparagine [cytosol]
   Genes: Q10074
   Evidence: PMID 11274162

6. L-aspartate transport (r_1189)
   H+ [vacuole] + L-aspartate [vacuole] -> H+ [cytosol] + L-aspartate [cytosol]
   Genes: O74327
   Evidence: PMID 11274162

7. L-glutamate transport (r_1195)
   H+ [vacuole] + L-glutamate [vacuole] -> H+ [cytosol] + L-glutamate [cytosol]
   Genes: O74327
   Evidence: PMID 11274162

8. L-glutamine transport (r_1198)
   H+ [vacuole] + L-glutamine [vacuole] -> H+ [cytosol] + L-glutamine [cytosol]
   Genes: Q10074
   Evidence: PMID 11274162

9. L-isoleucine transport (r_1202)
   L-isoleucine [vacuole] <-> L-isoleucine [cytosol]
   Genes: Q09812
   Evidence: PMID 17021250

10. L-isoleucine transport (r_1204)
   H+ [vacuole] + L-isoleucine [vacuole] -> H+ [cytosol] + L-isoleucine [cytosol]
   Genes: Q10074
   Evidence: PMID 11274162

11. L-leucine transport, vacuoluar (r_1208)
   L-leucine [vacuole] <-> L-leucine [cytosol]
   Genes: Q09812
   Evidence: PMID 17021250

12. L-leucine transport, vacuoluar (r_1210)
   H+ [vacuole] + L-leucine [vacuole] -> H+ [cytosol] + L-leucine [cytosol]
   Genes: Q10074
   Evidence: PMID 11274162

13. putrescine transport (r_1252)
   H+ [vacuole] + putrescine [cytosol] <-> H+ [cytosol] + putrescine [vacuole]
   Genes: O43081
   Evidence: PMID 11171066

14. spermidine transport (r_1261)
   H+ [vacuole] + spermidine [cytosol] <-> H+ [cytosol] + spermidine [vacuole]
   Genes: O43081
   Evidence: PMID 11171066

15. spermine transport (r_1263)
   H+ [vacuole] + spermine [cytosol] <-> H+ [cytosol] + spermine [vacuole]
   Genes: O43081 or Q7Z9I0
   Evidence: PMID 11171066

16. H+ diffusion (r_1831)
   H+ [cytosol] <-> H+ [vacuole]

17. phosphate transport (r_2008)
   phosphate [cytosol] <-> phosphate [vacuole]
   Genes: O59712

18. trehalose vacuolar transport (r_2080)
   trehalose [cytosol] <-> trehalose [vacuole]

19. water diffusion (r_2099)
   H2O [cytosol] <-> H2O [vacuole]

20. Vacuolar cation-chloride cotransporter 1 (Vacuolar homolog of CCC family protein 1) (r_4167), EC 3.6.3.7
   sodium [vacuole] + potassium [vacuole] + chloride [vacuole] <-> potassium [cytosol] + sodium [cytosol] + chloride [cytosol]
   Genes: O60146
   Note: added after new annotation (PR #142)

21. Calcium-transporting ATPase 2 (EC 3.6.3.8) (Vacuolar Ca(2+)-ATPase) (r_4237)
   H2O [vacuole] + Ca(2+) [cytosol] + ATP [vacuole] -> H+ [vacuole] + phosphate [vacuole] + Ca(2+) [vacuole] + ADP [vacuole]
   Genes: Q9HDW7
   Note: added after new annotation (PR #142)

22. L-alanyl-L-glutamate transport in via proton symport (r_4399)
   H+ [cytosol] + Ala-Glu [cytosol] <-> H+ [vacuole] + Ala-Glu [vacuole]
   Note: added after the Biolog update (PR #149); rhea:35131;Ala-Glu_N Source

23. Ala-Thr transport via proton symport (r_4401)
   H+ [cytosol] + Ala-Thr [cytosol] <-> H+ [vacuole] + Ala-Thr [vacuole]
   Note: added after the Biolog update (PR #149); Ala-Thr_N Source

24. Gly-Met transport via proton symport (r_4423)
   H+ [cytosol] + Gly-Met [cytosol] <-> H+ [vacuole] + Gly-Met [vacuole]
   Note: added after the Biolog update (PR #149); seed:rxn12552;Gly-Met_N Source

25. Gly-Gln transport via proton symport (r_4425)
   H+ [cytosol] + Gly-Gln [cytosol] <-> H+ [vacuole] + Gly-Gln [vacuole]
   Note: added after the Biolog update (PR #149); seed:rxn12555;Gly-Gln_N Source

26. Ala-Gln transport via proton symport (r_4426)
   H+ [cytosol] + Ala-Gln [cytosol] <-> H+ [vacuole] + Ala-Gln [vacuole]
   Note: added after the Biolog update (PR #149); seed:rxn12568;Ala-Gln_N Source

27. Ala-His transport via proton symport (r_4430)
   H+ [cytosol] + Ala-His [cytosol] <-> H+ [vacuole] + Ala-His [vacuole]
   Note: added after the Biolog update (PR #149); seed:rxn12594;Ala-His_N Source

28. ala-L-asp-L transport via proton symport (r_4431)
   H+ [cytosol] + Ala-Asp [cytosol] <-> H+ [vacuole] + Ala-Asp [vacuole]
   Note: added after the Biolog update (PR #149); seed:rxn12628;Ala-Asp_N Source

29. Gly-Glu transport via proton symport (cytosol to vacuole) (r_4438)
   H+ [cytosol] + Gly-Glu [cytosol] <-> H+ [vacuole] + Gly-Glu [vacuole]
   Note: added after the Biolog update (PR #149); Gly-Glu_N Source

30. L-methionine transport, vacuoluar (r_4440)
   L-methionine [cytosol] <-> L-methionine [vacuole]
   Note: added after the Biolog update (PR #149); L-methionine_N Source

31. L-threonine transport, vacuoluar (r_4441)
   L-threonine [cytosol] <-> L-threonine [vacuole]
   Note: added after the Biolog update (PR #149); L-threonine_N Source

32. Met-Ala transport via proton symport (cytosol to vacuole) (r_4449)
   H+ [cytosol] + Met-Ala [cytosol] <-> H+ [vacuole] + Met-Ala [vacuole]
   Note: added after the Biolog update (PR #149); Met-Ala_N Source

33. Ala-Leu transport via proton symport (cytosol to vacuole) (r_4472)
   H+ [cytosol] + Ala-Leu [cytosol] <-> H+ [vacuole] + Ala-Leu [vacuole]
   Note: added after the Biolog update (PR #149); Ala-Leu_N Source

34. L-alanylglycine transport via proton antiport (r_4474)
   H+ [cytosol] + Ala-Gly [cytosol] <-> H+ [vacuole] + Ala-Gly [vacuole]
   Note: added after the Biolog update (PR #149); seed:rxn12625;Ala-Gly_N Source

35. Gly-Asn transport via proton symport (r_4479)
   H+ [cytosol] + Gly-Asn [cytosol] <-> H+ [vacuole] + Gly-Asn [vacuole]
   Note: added after the Biolog update (PR #149); Gly-Asn_N Source

36. L-alanine transport in via proton symport (r_4482)
   H+ [cytosol] + L-alanine [cytosol] <-> H+ [vacuole] + L-alanine [vacuole]
   Note: added after the Biolog update (PR #149); rhea:29443;L-alanine_N Source

37. Glycine transport (vacuole) (r_4483)
   H+ [cytosol] + L-glycine [cytosol] <-> H+ [vacuole] + L-glycine [vacuole]
   Note: added after the Biolog update (PR #149); rhea:28899;L-glycine_N Source

38. ATP transport (r_4619), EC 2.7.4.6
   ATP [cytosol] + ADP [vacuole] <-> ADP [cytosol] + ATP [vacuole]
   Note: added after Gapfilling (PR #185); rhea:34999; unknown transporter

39. D-mannose 6-phosphate transport (r_4620)
   D-mannose 6-phosphate [cytosol] <-> D-mannose 6-phosphate [vacuole]
   Note: added after Gapfilling (PR #185); seed:rxn08880; unknown transporter

40. L-arganine transport (r_1185)
   H+ [vacuole] + L-arginine [cytosol] -> H+ [cytosol] + L-arginine [vacuole]
   Genes: Q10482 or O59726
   Evidence: PMID 15572352

41. Probable vacuolar amino acid transporter YPQ3 (PQ-loop repeat-containing protein 3) (Protein RTC2) (Restriction of telomere capping protein 2) (r_4161)
   L-arginine [vacuole] <-> L-arginine [cytosol]
   Genes: Q10482
   Note: added after new annotation (PR #142)

42. L-histidine transport, vacuolar (r_1200)
   H+ [vacuole] + L-histidine [cytosol] -> H+ [cytosol] + L-histidine [vacuole]
   Genes: Q10482 or O59726 or Q10072
   Evidence: PMID 15572352

43. Probable vacuolar amino acid transporter YPQ3 (PQ-loop repeat-containing protein 3) (Protein RTC2) (Restriction of telomere capping protein 2) (r_4162)
   L-histidine [vacuole] <-> L-histidine [cytosol]
   Genes: Q10482
   Note: added after new annotation (PR #142)

44. L-lysine transport (r_1212)
   H+ [vacuole] + L-lysine [cytosol] -> H+ [cytosol] + L-lysine [vacuole]
   Genes: Q10482 or O59726 or Q10072
   Evidence: PMID 15572352

45. Probable vacuolar amino acid transporter YPQ3 (PQ-loop repeat-containing protein 3) (Protein RTC2) (Restriction of telomere capping protein 2) (r_4163)
   L-lysine [vacuole] <-> L-lysine [cytosol]
   Genes: Q10482
   Note: added after new annotation (PR #142)

46. L-tyrosine transport (r_1220)
   L-tyrosine [vacuole] <-> L-tyrosine [cytosol]
   Genes: Q09812
   Evidence: PMID 17021250

47. L-tyrosine transport (r_1221)
   H+ [vacuole] + L-tyrosine [cytosol] -> H+ [cytosol] + L-tyrosine [vacuole]
   Genes: O59726
   Evidence: PMID 15572352

48. L-tyrosine transport (r_1222)
   H+ [vacuole] + L-tyrosine [vacuole] -> H+ [cytosol] + L-tyrosine [cytosol]
   Genes: Q10074
   Evidence: PMID 11274162